Ubiquinone and other terpenoid-quinone biosynthesis in Wolbachia endosymbiont of Cimex lectularius
Subsystem of KBase model GCF_000829315.1, a genome-scale metabolic model of Wolbachia endosymbiont of Cimex lectularius. It holds 13 reactions and 6 genes.
The model file names no subsystems; reactions are grouped by the subsystem or pathway that their identifiers have in BiGG, VMH, KEGG or MetaCyc, so a group may be only a fragment of its pathway.

reaction | equation | compartment | EC | gene rule | PMID
rxn05034_c0: solanesyl-diphosphate:4-hydroxybenzoate nonaprenyltransferase | 4-Hydroxybenzoate + Solanesyl diphosphate ⇌ PPi + H+ + Nonaprenyl-4-hydroxybenzoate | cytosol | 2.5.1.39 | WCLE_RS04665 | -
rxn00527_c0: L-Tyrosine:2-oxoglutarate aminotransferase | 2-Oxoglutarate + L-Tyrosine ⇌ L-Glutamate + p-hydroxyphenylpyruvate | cytosol | 2.6.1.1, 2.6.1.5, 2.6.1.57 | WCLE_RS03360 | -
rxn03893_c0: all-trans-octaprenyl-diphosphate:4-hydroxybenzoate 3-octaprenyltransferase | 4-Hydroxybenzoate + Farnesylfarnesylgeraniol → PPi + H+ + 3-Octaprenyl-4-hydroxybenzoate | cytosol | 2.5.1.-, 2.5.1.39 | WCLE_RS04665 | -
rxn03393_c0: 3-octaprenyl-4-hydroxybenzoate carboxy-lyase | H+ + 3-Octaprenyl-4-hydroxybenzoate → CO2 + 2-Octaprenylphenol | cytosol | 4.1.1.- | WCLE_RS04175 or WCLE_RS02240 | -
rxn03394_c0: rxn03394 | NADPH + O2 + H+ + 2-Octaprenylphenol → H2O + NADP + 2-Octaprenyl-6-hydroxyphenol | cytosol | 1.14.13.- | WCLE_RS00545 | -
rxn03395_c0: S-adenosyl-L-methionine:3-(all-trans-octaprenyl)benzene-1,2-diol 2-O-methyltransferase | S-Adenosyl-L-methionine + 2-Octaprenyl-6-hydroxyphenol → S-Adenosyl-homocysteine + H+ + 2-Octaprenyl-6-methoxyphenol | cytosol | 2.1.1.222 | - | -
rxn02832_c0: (1R,6R)-6-hydroxy-2-succinylcyclohexa-2,4-diene-1-carboxylate hydrolyase (2-succinylbenzoate-forming) | SHCHC → H2O + Succinylbenzoate | cytosol | 4.2.1.113 | - | -
rxn02831_c0: O-Succinylbenzoate:CoA ligase (AMP-forming) | ATP + CoA + Succinylbenzoate → PPi + AMP + H+ + Succinylbenzoyl-CoA | cytosol | 6.2.1.26 | - | -
rxn02898_c0: O-Succinylbenzoyl-CoA 1,4-dihydroxy-2-naphthoate-lyase | Succinylbenzoyl-CoA → CoA + 1-4-Dihydroxy-2-naphthoate | cytosol | 4.1.3.36 | - | -
rxn03397_c0 | S-Adenosyl-L-methionine + 2-Octaprenyl-6-methoxy-1,4-benzoquinone → S-Adenosyl-homocysteine + H+ + 2-Octaprenyl-3-methyl-6-methoxy-1,4-benzoquinone | cytosol | 2.1.1.201 | - | -
rxn04139_c0: 2-Octaprenyl-3-methyl-6-methoxy-1,4-benzoquinone ,NADPH2:oxygen oxidoreductase | NADPH + O2 + H+ + 2-Octaprenyl-3-methyl-6-methoxy-1,4-benzoquinone → H2O + NADP + 2-Octaprenyl-3-methyl-5-hydroxy-6-methoxy-1,4-benzoquinone | cytosol | 1.14.13.- | WCLE_RS05780 | -
rxn11946_c0: 3-demethylubiquinone-9 3-o-methyltransferase | S-Adenosyl-L-methionine + 2-Octaprenyl-3-methyl-5-hydroxy-6-methoxy-1,4-benzoquinone → S-Adenosyl-homocysteine + H+ + Ubiquinone-8 | cytosol | 2.1.1.64 | - | -
rxn01258_c0: Chorismate hydroxymutase | Chorismate → Isochorismate | cytosol | 5.4.4.2, 5.4.99.6 | - | -